Base excision repair - Sinorhizobium meliloti BL225C
KEGG pathway smq03410
Organism: Sinorhizobium meliloti BL225C (Prokaryotes > Bacteria > Alphaproteobacteria > Sinorhizobium)
The steps and any description are KEGG's general ones. This genome's genes are matched to them by orthology.
Only part of this genome's gene assignments is listed here.
Class: Genetic Information Processing > Replication and repair

Genes:
- SinmeB_1151: exodeoxyribonuclease III Xth [K01142; EC 3.1.11.2]
- SinmeB_1394: exodeoxyribonuclease III Xth [K01142; EC 3.1.11.2]
- SinmeB_2971: exodeoxyribonuclease III [K01142; EC 3.1.11.2]
- SinmeB_4831: exodeoxyribonuclease III Xth [K01142; EC 3.1.11.2]
- SinmeB_0396: DNA-3-methyladenine glycosylase I [K01246; EC 3.2.2.20]
- SinmeB_2467: HhH-GPD family protein [K01247; EC 3.2.2.21]
- SinmeB_1988: DNA ligase [K01972; EC 6.5.1.2]
- SinmeB_3279: DNA polymerase I [K02335; EC 2.7.7.7]
- SinmeB_0541: A\/G-specific adenine glycosylase [K03575; EC 3.2.2.31]
- SinmeB_2755: Uracil-DNA glycosylase [K03648; EC 3.2.2.27]
- SinmeB_6477: Uracil-DNA glycosylase superfamily [K03648; EC 3.2.2.27]
- SinmeB_4812: 3-methyladenine DNA glycosylase [K03652; EC 3.2.2.21]
- SinmeB_1470: single-stranded-DNA-specific exonuclease RecJ [K07462; EC 3.1.-.-]
- SinmeB_3472: Formamidopyrimidine-DNA glycosylase [K10563; EC 3.2.2.23, 4.2.99.18]
- SinmeB_3272: endonuclease III [K10773; EC 3.2.2.-, 4.2.99.18]
- SinmeB_0653: phage SPO1 DNA polymerase-related protein [K21929; EC 3.2.2.27]
- SinmeB_4949: phage SPO1 DNA polymerase-related protein [K21929; EC 3.2.2.27]
